Valine, leucine and isoleucine degradation in Bifidobacteriaceae bacterium NR044
Subsystem of 2676752.3 (emmamglass/bacterialvaginosis_interactions), a genome-scale metabolic model of Bifidobacteriaceae bacterium NR044. It holds 4 reactions and 3 genes.
The model file names no subsystems; reactions are grouped by the subsystem or pathway that their identifiers have in BiGG, VMH, KEGG or MetaCyc, so a group may be only a fragment of its pathway.
Identifiers like gva:HMPREF0424_0858 are KEGG genes, often of other species, which seem to stand in for this genome's matching genes.

1. Valine Transaminase, EC 2.6.1.42, 2.6.1.6
   2-Oxoglutarate + L-Valine ⇌ 3-Methyl-2-oxobutanoate + L-Glutamate  (cytosol)
   Genes: gva:HMPREF0424_0858

2. Isoleucine Transaminase, EC 2.6.1.42
   L-Isoleucine + 2-Oxoglutarate ⇌ 3MOP + L-Glutamate  (cytosol)
   Genes: gva:HMPREF0424_0858

3. BRANCHED-CHAINAMINOTRANSFERLEU-RXN, EC 2.6.1.42, 2.6.1.6, 2.6.1.67
   L-Leucine + 2-Oxoglutarate ⇌ 4MOP + L-Glutamate  (cytosol)
   Genes: gva:HMPREF0424_0858

4. Propionyl-Coa Carboxylase, EC 6.4.1.3
   ATP + Propionyl-CoA + H2CO3 → D-methylmalonyl-CoA + ADP + Phosphate + H+  (cytosol)
   Genes: gva:HMPREF0424_1199 or gvh:HMPREF9231_0304

Genes: gva:HMPREF0424_0858, gva:HMPREF0424_1199, gvh:HMPREF9231_0304